Reactions with no subsystem in Lactiplantibacillus plantarum (part 2 of 2)
Subsystem of Lactobacillus plantarum strain RI-139 (Tjmoutinho/Lactobacillus), a genome-scale metabolic model of Lactiplantibacillus plantarum. It holds 280 reactions and 247 genes.

reaction | equation | compartment | EC | gene rule | PMID
12-methyl-3-oxo-tetra-decanoyl-ACP:NADP+ oxidoreductase | NADPH + H+ + 12-methyl-3-oxo-tetra-decanoyl-ACP -> NADP + 12-methyl-3-hydroxy-tetra-decanoyl-ACP | cytosol | 1.1.1.0 | - | -
12-methyl-3-hydroxy-tetra-decanoyl-ACP hydro-lyase | 12-methyl-3-hydroxy-tetra-decanoyl-ACP -> H2O + 12-methyl-trans-tetra-dec-2-enoyl-ACP | cytosol | 4.2.1.0 | - | -
12-methyl-trans-tetra-dec-2-enoyl-ACP:NAD+ oxidoreductase (A-specific) | NADH + H+ + 12-methyl-trans-tetra-dec-2-enoyl-ACP -> NAD + 12-methyl-tetra-decanoyl-ACP | cytosol | 1.3.1.0 | 1590_._377_._peg_._2383 | -
12-methyl-tetra-decanoyl-ACP:malonyl-[acyl-carrier-protein] C-acyltransferase (decarboxylating) | Malonyl-acyl-carrierprotein- + 12-methyl-tetra-decanoyl-ACP -> CO2 + ACP + 14-methyl-3-oxo-hexa-decanoyl-ACP | cytosol | 2.3.1.0 | (1590_._377_._peg_._2289 or 1590_._377_._peg_._2393) and 1590_._377_._peg_._2389 | -
14-methyl-3-oxo-hexa-decanoyl-ACP:NADP+ oxidoreductase | NADPH + H+ + 14-methyl-3-oxo-hexa-decanoyl-ACP -> NADP + 14-methyl-3-hydroxy-hexa-decanoyl-ACP | cytosol | 1.1.1.0 | - | -
14-methyl-3-hydroxy-hexa-decanoyl-ACP hydro-lyase | 14-methyl-3-hydroxy-hexa-decanoyl-ACP -> H2O + 14-methyl-trans-hexa-dec-2-enoyl-ACP | cytosol | 4.2.1.0 | - | -
14-methyl-trans-hexa-dec-2-enoyl-ACP:NAD+ oxidoreductase (A-specific) | NADH + H+ + 14-methyl-trans-hexa-dec-2-enoyl-ACP -> NAD + 14-methyl-hexa-decanoyl-ACP | cytosol | 1.3.1.0 | 1590_._377_._peg_._2383 | -
DNA replication | -> DNA replication | cytosol | - | 1590_._377_._peg_._1741 and 1590_._377_._peg_._1742 and 1590_._377_._peg_._2115 and 1590_._377_._peg_._239 and 1590_._377_._peg_._2425 and 1590_._377_._peg_._2441 and 1590_._377_._peg_._2532 and 1590_._377_._peg_._2790 and 1590_._377_._peg_._2799 and 1590_._377_._peg_._2800 and 1590_._377_._peg_._2807 and 1590_._377_._peg_._2959 and 1590_._377_._peg_._422 and 1590_._377_._peg_._428 and 1590_._377_._peg_._77 and 1590_._377_._peg_._79 and 1590_._377_._peg_._80 and 1590_._377_._peg_._83 and 1590_._377_._peg_._84 | -
ATP:guanidinoethyyl-methyl-phosphate phosphotransferase | ATP + Guanidinoethyl methyl phosphate <-> ADP + H+ + N'-Phosphoguanidinoethyl methyl phosphate | cytosol | 2.7.3.7 | 1590_._377_._peg_._3197 | -
ATP:D-ribose-5-phosphate 1-phosphotransferase | ATP + H+ + ribose-5-phosphate <-> ADP + Ribose 1,5-bisphosphate | cytosol | 2.7.1.18 | 1590_._377_._peg_._1388 | -
isopentadecanoyl-lipoteichoic acid synthesis (n=24), linked, glucose substituted | 24 UDP-glucose + Isopentadecanoyllipoteichoic acid (n=24), linked, unsubstituted <-> 24 UDP + Isopentadecanoyllipoteichoic acid (n=24), linked, glucose substituted | cytosol | 2.4.1.52 | 1590_._377_._peg_._1068 or 1590_._377_._peg_._2672 or 1590_._377_._peg_._2673 or 1590_._377_._peg_._2674 | -
isohexadecanoyl-phosphatidate cytidylyltransferase | CTP + 1,2-diisohexadecanoyl-sn-glycerol 3-phosphate <-> PPi + H+ + CDP-1,2-diisohexadecanoylglycerol | cytosol | 2.7.7.41 | 1590_._377_._peg_._1591 | -
rxn03463 | CMP-N-acetylneuraminate + GT1a <-> CMP + H+ + GQ1 | cytosol | 2.4.99.8 | 1590_._377_._peg_._2453 | -
Lactose galactohydrolase | H2O + LACT <-> D-Glucose + Galactose | cytosol | 3.2.1.108, 3.2.1.23 | 1590_._377_._peg_._848 or 1590_._377_._peg_._861 or 1590_._377_._peg_._847 or 1590_._377_._peg_._861 | -
Maltodextrin glucosidase (maltopentaose) | H2O + Maltopentaose <-> D-Glucose + Maltotetraose | cytosol | - | 1590_._377_._peg_._931 or 1590_._377_._peg_._945 or 1590_._377_._peg_._948 | -
Maltodextrin glucosidase (maltohexaose) | H2O + Maltohexaose <-> D-Glucose + Maltopentaose | cytosol | - | 1590_._377_._peg_._931 or 1590_._377_._peg_._945 or 1590_._377_._peg_._948 | -
Maltodextrin glucosidase (maltotetraose) | H2O + Maltotetraose <-> D-Glucose + Amylotriose | cytosol | - | 1590_._377_._peg_._931 or 1590_._377_._peg_._945 or 1590_._377_._peg_._948 | -
D-glucose aldose-ketose-isomerase | D-Glucose <-> D-Fructose | cytosol | 5.3.1.5 | 1590_._377_._peg_._1355 or 1590_._377_._peg_._3139 | -
ATP:D-fructose 6-phosphotransferase | ATP + D-Fructose <-> ADP + H+ + D-fructose-6-phosphate | cytosol | 2.7.1.1, 2.7.1.4 | 1590_._377_._peg_._132 or 1590_._377_._peg_._688 or 1590_._377_._peg_._941 | -
ITP:D-fructose-6-phosphate 1-phosphotransferase | ITP + D-fructose-6-phosphate <-> H+ + IDP + D-fructose-1,6-bisphosphate | cytosol | 2.7.1.11 | 1590_._377_._peg_._1834 or 1590_._377_._peg_._2656 | -
UTP:D-fructose-6-phosphate 1-phosphotransferase | UTP + D-fructose-6-phosphate <-> UDP + H+ + D-fructose-1,6-bisphosphate | cytosol | 2.7.1.11 | 1590_._377_._peg_._1834 or 1590_._377_._peg_._2656 | -
ADP:D-fructose-6-phosphate 1-phosphotransferase | ADP + D-fructose-6-phosphate <-> AMP + 2 H+ + D-fructose-1,6-bisphosphate | cytosol | 2.7.1.146 | 1590_._377_._peg_._110 or 1590_._377_._peg_._3284 | -
CTP:D-fructose-6-phosphate 1-phosphotransferase | CTP + D-fructose-6-phosphate <-> H+ + CDP + D-fructose-1,6-bisphosphate | cytosol | 2.7.1.11 | 1590_._377_._peg_._1834 or 1590_._377_._peg_._2656 | -
D-Mannitol-1-phosphate:NAD+ 5-oxidoreductase | NAD + D-mannitol-1-phosphate <-> NADH + H+ + D-fructose-6-phosphate | cytosol | 1.1.1.17 | 1590_._377_._peg_._2860 or 1590_._377_._peg_._2860 | -
D-mannose-6-phosphate aldose-ketose-isomerase | D-mannose-6-phosphate <-> D-fructose-6-phosphate | cytosol | 5.3.1.8 | 1590_._377_._peg_._1385 | -
D-glucose-6-phosphate aldose-ketose-isomerase | D-glucose-6-phosphate <-> D-fructose-6-phosphate | cytosol | 5.3.1.9 | 1590_._377_._peg_._1355 or 1590_._377_._peg_._3139 | -
Maltodextrin glucosidase (maltoheptaose) | H2O + Maltoheptaose <-> D-Glucose + Maltohexaose | cytosol | - | 1590_._377_._peg_._931 or 1590_._377_._peg_._945 or 1590_._377_._peg_._948 | -
Gal-beta1->3GalNAc-beta1->4Gal-beta1->4Glc-beta1->1'Cer galactohydrolase | H2O + GA1 <-> Galactose + GA2 | cytosol | 3.2.1.23 | 1590_._377_._peg_._861 | -
ATP:nucleoside-phosphate phosphotransferase | ATP + Nucleoside phosphate <-> ADP + NDP | cytosol | 2.7.4.4 | 1590_._377_._peg_._2444 | -
myristoyl-lipoteichoic acid synthesis (n=24), unlinked, D-alanine substituted | 24 ATP + 24 D-Alanine + Myristoyllipoteichoic acid (n=24), linked, unsubstituted -> 24 PPi + 24 AMP + 50 H+ + Myristoyllipoteichoic acid (n=24), linked, D-alanine substituted | cytosol | - | 1590_._377_._peg_._1621 | -
L-Serine hydro-lyase (adding homocysteine) | L-Serine + Homocysteine <-> H2O + Cystathionine | cytosol | 4.2.1.22 | 1590_._377_._peg_._1018 or 1590_._377_._peg_._1018 | -
CDP-diacylglycerol synthetase (n-C14:1) | CTP + 1,2-ditetradec-7-enoyl-sn-glycerol 3-phosphate <-> PPi + H+ + CDP-1,2-ditetradec-7-enoylglycerol | cytosol | 2.7.7.41 | 1590_._377_._peg_._1591 | -
NADH dehydrogenase (menaquinone-8 & 0 protons) | NADH + H+ + Menaquinone 8 -> NAD + Menaquinol 8 | cytosol | 1.6.5.3 | 1590_._377_._peg_._969 | -
quinone reductase | NADH + H+ + 2-Demethylmenaquinone 8 <-> NAD + 2-Demethylmenaquinol 8 | cytosol | 1.6.5.2, 1.6.5.3 | 1590_._377_._peg_._969 | -
rxn03185 | CMP-N-acetylneuraminate + GD1a <-> CMP + H+ + GT1b | cytosol | 2.4.99.8 | 1590_._377_._peg_._2453 | -
rxn02687 | NAD + (R)-Mandelate <-> NADH + H+ + Benzoylformate | cytosol | 1.1.1.379, 1.2.1.- | 1590_._377_._peg_._565 | -
ATP:sedoheptulose 1-phosphotransferase | ATP + Volemulose <-> ADP + Sedoheptulose 1-phosphate | cytosol | 2.7.1.3 | 1590_._377_._peg_._3254 | -
reduced-riboflavin:NAD+ oxidoreductase | NADH + 2 H+ + Riboflavin <-> NAD + Reduced riboflavin | cytosol | 1.5.1.30, 1.5.1.41 | 1590_._377_._peg_._2456 | -
2-Acetolactate carboxy-lyase | H+ + ALCTT -> CO2 + ACTN | cytosol | 4.1.1.5 | 1590_._377_._peg_._1611 | -
NAD kinase (dTTP) | NAD + TTP <-> NADP + H+ + dTDP | cytosol | 2.7.1.23 | 1590_._377_._peg_._319 | -
methionyl aminopeptidase | H2O + gly-pro-L -> Glycine + L-Proline | cytosol | - | 1590_._377_._peg_._1017 or 1590_._377_._peg_._2460 | -
isotetradecanoyl-phosphatidate cytidylyltransferase | CTP + 1,2-diisotetradecanoyl-sn-glycerol 3-phosphate <-> PPi + H+ + CDP-1,2-diisotetradecanoylglycerol | cytosol | 2.7.7.41 | 1590_._377_._peg_._1591 | -
lactate oxidation | L-Lactate + Ubiquinone-8 -> Pyruvate + Ubiquinol-8 | cytosol | 1.1.2.3 | 1590_._377_._peg_._1079 or 1590_._377_._peg_._1137 or 1590_._377_._peg_._1289 or 1590_._377_._peg_._1765 or 1590_._377_._peg_._1974 | -
2-Acetolactate pyruvate-lyase (carboxylating) | TPP + ALCTT <-> Pyruvate + 2-Hydroxyethyl-ThPP | cytosol | 2.2.1.6 | 1590_._377_._peg_._1839 | -
Biuret amidohydrolase | H2O + H+ + Biuret <-> CO2 + NH3 + Urea | cytosol | 3.5.1.84 | 1590_._377_._peg_._141 or 1590_._377_._peg_._261 | -
D-ribose aldose-ketose-isomerase | D-Ribose <-> D-Ribulose | cytosol | 5.3.1.20 | 1590_._377_._peg_._2406 | -
isopentadecanoyl-lipoteichoic acid synthesis (n=24), unlinked, D-alanine substituted | 24 ATP + 24 D-Alanine + Isopentadecanoyllipoteichoic acid (n=24), linked, unsubstituted -> 24 PPi + 24 AMP + 48 H+ + Isopentadecanoyllipoteichoic acid (n=24), linked, D-alanine substituted | cytosol | - | 1590_._377_._peg_._1621 | -
14-methyl-trans-pentadec-2-enoyl-ACP:NAD+ oxidoreductase (A-specific) | NADH + H+ + 14-methyl-trans-pentadec-2-enoyl-ACP -> NAD + 14-methyl-pentadecanoyl-ACP | cytosol | 1.3.1.0 | 1590_._377_._peg_._2383 | -
Undecaprenyl-diphospho-N-acetylmuramoyl-(N-acetylglucosamine)- | ATP + NH3 + Undecaprenyl-diphospho-N-acetylmuramoyl-(N-acetylglucosamine)-L-alanyl-D-glutamyl-L-lysyl-D-alanyl-D-alanine -> ADP + Phosphate + H+ + Undecaprenyl-diphospho-N-acetylmuramoyl-(N-acetylglucosamine)-L-alanyl-D-glutaminyl-L-lysyl-D-alanyl-D-alanine | cytosol | 6.3.1.2 | 1590_._377_._peg_._2472 | -
10-methyl-trans-undec-2-enoyl-ACP:NAD+ oxidoreductase (A-specific) | NADH + H+ + 10-methyl-trans-undec-2-enoyl-ACP -> NAD + 10-methyl-undecanoyl-ACP | cytosol | 1.3.1.0 | 1590_._377_._peg_._2383 | -
10-methyl-undecanoyl-ACP:malonyl-[acyl-carrier-protein] C-acyltransferase (decarboxylating) | Malonyl-acyl-carrierprotein- + 10-methyl-undecanoyl-ACP -> CO2 + ACP + 12-methyl-3-oxo-tridecanoyl-ACP | cytosol | 2.3.1.0 | (1590_._377_._peg_._2289 or 1590_._377_._peg_._2393) and 1590_._377_._peg_._2389 | -
6-methyl-trans-hept-2-enoyl-ACP:NAD+ oxidoreductase (A-specific) | NADH + H+ + 6-methyl-trans-hept-2-enoyl-ACP -> NAD + 6-methyl-heptanoyl-ACP | cytosol | 1.3.1.0 | 1590_._377_._peg_._2383 | -
6-methyl-heptanoyl-ACP:malonyl-[acyl-carrier-protein] C-acyltransferase (decarboxylating) | Malonyl-acyl-carrierprotein- + 6-methyl-heptanoyl-ACP -> CO2 + ACP + 8-methyl-3-oxo-nonanoyl-ACP | cytosol | 2.3.1.0 | (1590_._377_._peg_._2289 or 1590_._377_._peg_._2393) and 1590_._377_._peg_._2389 | -
guanylate kinase (GMP:dATP) | H+ + dATP + GMP <-> GDP + dADP | cytosol | - | 1590_._377_._peg_._2444 | -
rxn03282 | NAD + 5beta-Cholestane-3alpha,7alpha,26-triol <-> NADH + H+ + 3alpha,7alpha-Dihydroxy-5beta-cholestan-26-al | cytosol | 1.1.1.1 | 1590_._377_._peg_._108 or 1590_._377_._peg_._201 or 1590_._377_._peg_._2398 or 1590_._377_._peg_._2729 or 1590_._377_._peg_._952 | -
Isomaltose 6-alpha-D-glucanohydrolase | H2O + Brachiose -> 2 D-Glucose | cytosol | 3.2.1.10 | 1590_._377_._peg_._931 or 1590_._377_._peg_._945 or 1590_._377_._peg_._948 | -
RNA transcription | -> RNA transcription | cytosol | - | 1590_._377_._peg_._1598 and 1590_._377_._peg_._1652 and 1590_._377_._peg_._1797 and 1590_._377_._peg_._1827 and 1590_._377_._peg_._1828 and 1590_._377_._peg_._2426 and 1590_._377_._peg_._53 and 1590_._377_._peg_._54 and 1590_._377_._peg_._86 | -
farnesyl-diphosphate:farnesyl-diphosphate farnesyltransferase (4,4'-diapophytoene forming) | 2 PPi + 2 H+ + Dehydrosqualene -> 2 Farnesyldiphosphate | cytosol | 2.5.1.96 | 1590_._377_._peg_._3080 | -
N-Methylhexanamide amidohydrolase | H2O + N-Methylhexanamide <-> Methanamine + Hexanoate | cytosol | 3.5.1.39 | 1590_._377_._peg_._3326 | -
CDP-diacylglycerol synthetase (n-C12:0) | CTP + 1,2-didodecanoyl-sn-glycerol 3-phosphate <-> PPi + H+ + CDP-1,2-didodecanoylglycerol | cytosol | 2.7.7.41 | 1590_._377_._peg_._1591 | -
alpha-D-Hexose 1-phosphate 1,6-phosphomutase | alpha-D-Hexose 1-phosphate <-> alpha-D-Hexose 6-phosphate | cytosol | 5.4.2.2 | 1590_._377_._peg_._32 or 1590_._377_._peg_._59 | -
aldehyde dehydrogenase (aminoacetaldehyde, NAD) | H2O + NAD + Aminoacetaldehyde -> NADH + Glycine + 2 H+ | cytosol | - | 1590_._377_._peg_._46 | -
Acetyl-CoA:maltose O-acetyltransferase | Acetyl-CoA + Maltose -> CoA + Acetyl-maltose | cytosol | 2.3.1.79 | 1590_._377_._peg_._792 | -
isotetradecanoyl-lipoteichoic acid synthesis (n=24), unlinked, D-alanine substituted | 24 ATP + 24 D-Alanine + Isotetradecanoyllipoteichoic acid (n=24), linked, unsubstituted -> 24 PPi + 24 AMP + 48 H+ + Isotetradecanoyllipoteichoic acid (n=24), linked, D-alanine substituted | cytosol | - | 1590_._377_._peg_._1621 | -
aminopeptidase | H2O + Ala-Leu -> L-Alanine + L-Leucine | cytosol | 3.4.13.18 | 1590_._377_._peg_._1017 or 1590_._377_._peg_._2460 | -
Secondary_alcohol:NAD+ oxidoreductase | NAD + Secondary alcohol <-> NADH + H+ + Ketone | cytosol | 1.1.1.1 | 1590_._377_._peg_._108 or 1590_._377_._peg_._201 or 1590_._377_._peg_._2398 or 1590_._377_._peg_._2729 or 1590_._377_._peg_._952 | -
myristoyl-lipoteichoic acid synthesis (n=24), linked, glucose substituted | 24 UDP-glucose + Myristoyllipoteichoic acid (n=24), linked, unsubstituted <-> 24 UDP + Myristoyllipoteichoic acid (n=24), linked, glucose substituted | cytosol | 2.4.1.52 | 1590_._377_._peg_._1068 or 1590_._377_._peg_._2672 or 1590_._377_._peg_._2673 or 1590_._377_._peg_._2674 | -
Protein biosynthesis | -> Protein biosynthesis | cytosol | - | (1590_._377_._peg_._1174 or 1590_._377_._peg_._1833) and (1590_._377_._peg_._1879 or 1590_._377_._peg_._2328) and (1590_._377_._peg_._2266 or 1590_._377_._peg_._2483) and (1590_._377_._peg_._313 or 1590_._377_._peg_._3179) and 1590_._377_._peg_._1098 and 1590_._377_._peg_._1125 and 1590_._377_._peg_._1130 and 1590_._377_._peg_._1166 and 1590_._377_._peg_._1202 and 1590_._377_._peg_._1221 and 1590_._377_._peg_._1586 and 1590_._377_._peg_._1634 and 1590_._377_._peg_._1635 and 1590_._377_._peg_._1642 and 1590_._377_._peg_._1649 and 1590_._377_._peg_._1650 and 1590_._377_._peg_._1783 and 1590_._377_._peg_._1784 and 1590_._377_._peg_._1796 and 1590_._377_._peg_._1798 and 1590_._377_._peg_._1799 and 1590_._377_._peg_._1803 and 1590_._377_._peg_._1804 and 1590_._377_._peg_._1805 and 1590_._377_._peg_._1806 and 1590_._377_._peg_._1807 and 1590_._377_._peg_._1808 and 1590_._377_._peg_._1809 and 1590_._377_._peg_._1810 and 1590_._377_._peg_._1811 and 1590_._377_._peg_._1812 and 1590_._377_._peg_._1813 and 1590_._377_._peg_._1814 and 1590_._377_._peg_._1815 and 1590_._377_._peg_._1816 and 1590_._377_._peg_._1817 and 1590_._377_._peg_._1818 and 1590_._377_._peg_._1819 and 1590_._377_._peg_._1820 and 1590_._377_._peg_._1821 and 1590_._377_._peg_._1822 and 1590_._377_._peg_._1824 and 1590_._377_._peg_._1825 and 1590_._377_._peg_._1995 and 1590_._377_._peg_._2118 and 1590_._377_._peg_._2119 and 1590_._377_._peg_._2120 and 1590_._377_._peg_._2260 and 1590_._377_._peg_._2261 and 1590_._377_._peg_._2271 and 1590_._377_._peg_._2272 and 1590_._377_._peg_._237 and 1590_._377_._peg_._238 and 1590_._377_._peg_._2417 and 1590_._377_._peg_._2421 and 1590_._377_._peg_._2432 and 1590_._377_._peg_._2440 and 1590_._377_._peg_._2461 and 1590_._377_._peg_._2463 and 1590_._377_._peg_._2493 and 1590_._377_._peg_._2494 and 1590_._377_._peg_._2528 and 1590_._377_._peg_._2529 and 1590_._377_._peg_._2531 and 1590_._377_._peg_._2614 and 1590_._377_._peg_._2668 and 1590_._377_._peg_._290 and 1590_._377_._peg_._2946 and 1590_._377_._peg_._3308 and 1590_._377_._peg_._74 and 1590_._377_._peg_._76 and 1590_._377_._peg_._78 and 1590_._377_._peg_._85 | -
aldehyde dehydrogenase (glyoxylate, NAD) | H2O + NAD + Glyoxalate <-> NADH + 2 H+ + Oxalate | cytosol | - | 1590_._377_._peg_._46 | -
CDP-diacylglycerol synthetase (n-C16:1) | CTP + 1,2-dihexadec-9-enoyl-sn-glycerol 3-phosphate <-> PPi + H+ + CDP-1,2-dihexadec-9-enoylglycerol | cytosol | 2.7.7.41 | 1590_._377_._peg_._1591 | -
anteisopentadecanoyl-phosphatidate cytidylyltransferase | CTP + 1,2-dianteisopentadecanoyl-sn-glycerol 3-phosphate <-> PPi + H+ + CDP-1,2-dianteisopentadecanoylglycerol | cytosol | 2.7.7.41 | 1590_._377_._peg_._1591 | -
palmitoyl-lipoteichoic acid synthesis (n=24), unlinked, D-alanine substituted | 24 ATP + 24 D-Alanine + Palmitoyllipoteichoic acid (n=24), linked, unsubstituted -> 24 PPi + 24 AMP + 48 H+ + Palmitoyllipoteichoic acid (n=24), linked, D-alanine substituted | cytosol | - | 1590_._377_._peg_._1621 | -
isohexadecanoyl-lipoteichoic acid synthesis (n=24), unlinked, D-alanine substituted | 24 ATP + 24 D-Alanine + Isohexadecanoyllipoteichoic acid (n=24), linked, unsubstituted -> 24 PPi + 24 AMP + 48 H+ + Isohexadecanoyllipoteichoic acid (n=24), linked, D-alanine substituted | cytosol | - | 1590_._377_._peg_._1621 | -
Maltodextrin glucosidase (dextrin) | 5 H2O + Dextrin -> 6 D-Glucose | cytosol | - | 1590_._377_._peg_._931 or 1590_._377_._peg_._945 or 1590_._377_._peg_._948 | -
anteisopentadecanoyl-lipoteichoic acid synthesis (n=24), linked, glucose substituted | 24 UDP-glucose + Anteisopentadecanoyllipoteichoic acid (n=24), linked, unsubstituted <-> 24 UDP + Anteisopentadecanoyllipoteichoic acid (n=24), linked, glucose substituted | cytosol | 2.4.1.52 | 1590_._377_._peg_._1068 or 1590_._377_._peg_._2672 or 1590_._377_._peg_._2673 or 1590_._377_._peg_._2674 | -
UDPglucosamine 4-epimerase | UDP-glucosamine <-> UDP-galactosamine | cytosol | 5.1.3.16 | 1590_._377_._peg_._1549 or 1590_._377_._peg_._2172 or 1590_._377_._peg_._432 or 1590_._377_._peg_._850 | -
Arbutin 6-phosphate glucohydrolase | H2O + Arbutin-6P <-> D-glucose-6-phosphate + Quinol | cytosol | 3.2.1.86 | 1590_._377_._peg_._1215 or 1590_._377_._peg_._2072 or 1590_._377_._peg_._2605 or 1590_._377_._peg_._3035 or 1590_._377_._peg_._332 or 1590_._377_._peg_._333 or 1590_._377_._peg_._817 or 1590_._377_._peg_._818 or 1590_._377_._peg_._821 | -
trehalose 6-phosphate:phosphate b-D-glucosyltransferase | Phosphate + Trehalose 6-phosphate <-> D-glucose-6-phosphate + beta-D-Glucose 1-phosphate | cytosol | 2.4.1.216 | 1590_._377_._peg_._58 | -
6-phospho-beta-glucosidase | H2O + Salicin-6P -> D-glucose-6-phosphate + Saligenin | cytosol | - | 1590_._377_._peg_._1215 or 1590_._377_._peg_._2072 or 1590_._377_._peg_._2605 or 1590_._377_._peg_._3035 or 1590_._377_._peg_._332 or 1590_._377_._peg_._333 or 1590_._377_._peg_._817 or 1590_._377_._peg_._818 or 1590_._377_._peg_._821 | -
citrate oxaloacetate-lyase (forming acetate from the pro-S carboxymethyl group of citrate) | Citrate <-> Acetate + Oxaloacetate | cytosol | 4.1.3.6 | 1590_._377_._peg_._1759 or 1590_._377_._peg_._1758 or 1590_._377_._peg_._1760 | -
ATP:erythritol 4-phosphotransferase | ATP + Phycite <-> ADP + D-Erythritol 4-phosphate | cytosol | 2.7.1.27 | 1590_._377_._peg_._1271 or 1590_._377_._peg_._3190 | -
3-Oxooctodecanoyl-ACP:malonyl-[acyl-carrier-protein] C-acyltransferase (decarboxylating) | hexadecanoyl-acp + Malonyl-acyl-carrierprotein- -> CO2 + ACP + 3-Oxooctodecanoyl-ACP | cytosol | 2.3.1.0 | (1590_._377_._peg_._2289 or 1590_._377_._peg_._2393) and 1590_._377_._peg_._2389 | -
rxn04132 | H2O + 5-Hydroxyisourate -> CO2 + H+ + (R)-Allantoin | cytosol | - | - | -
L-Lactate dehydrogenase (menaquinone) | L-Lactate + Menaquinone 8 -> Pyruvate + Menaquinol 8 | cytosol | 1.1.2.3 | 1590_._377_._peg_._1079 or 1590_._377_._peg_._1137 or 1590_._377_._peg_._1289 or 1590_._377_._peg_._1765 or 1590_._377_._peg_._1974 | -
anteisopentadecanoyl-lipoteichoic acid synthesis (n=24), unlinked, D-alanine substituted | 24 ATP + 24 D-Alanine + Anteisopentadecanoyllipoteichoic acid (n=24), linked, unsubstituted -> 24 PPi + 24 AMP + 47 H+ + Anteisopentadecanoyllipoteichoic acid (n=24), linked, D-alanine substituted | cytosol | - | 1590_._377_._peg_._1621 | -
Se-Adenosylselenohomocysteine hydrolase | H2O + Se-Adenosylselenohomocysteine <-> Adenosine + Selenohomocysteine | cytosol | 3.3.1.1 | 1590_._377_._peg_._2403 | -
L-Serine hydro-lyase (adding homocysteine) | L-Serine + Selenohomocysteine <-> H2O + Selenocystathionine | cytosol | 4.2.1.22 | 1590_._377_._peg_._1018 | -
ATP:protein-L-histidine N(pi)-phosphotransferase | ATP + Protein histidine <-> ADP + H+ + Protein N-pros-phosphohistidine | cytosol | 2.7.13.1 | 1590_._377_._peg_._2879 or 1590_._377_._peg_._3276 or 1590_._377_._peg_._972 | -
isotetradecanoyl-lipoteichoic acid synthesis (n=24), linked, glucose substituted | 24 UDP-glucose + Isotetradecanoyllipoteichoic acid (n=24), linked, unsubstituted <-> 24 UDP + Isotetradecanoyllipoteichoic acid (n=24), linked, glucose substituted | cytosol | 2.4.1.52 | 1590_._377_._peg_._1068 or 1590_._377_._peg_._2672 or 1590_._377_._peg_._2673 or 1590_._377_._peg_._2674 | -
CDP-diacylglycerol synthetase (n-C18:1) | CTP + 1,2-dioctadec-11-enoyl-sn-glycerol 3-phosphate <-> PPi + H+ + CDP-1,2-dioctadec-11-enoylglycerol | cytosol | 2.7.7.41 | 1590_._377_._peg_._1591 | -
rxn06750 | CMP-N-acetylneuraminate + GM2 <-> CMP + H+ + GD2 | cytosol | 2.4.99.8 | 1590_._377_._peg_._2453 | -
CDP-diacylglycerol synthetase (n-C16:0) | CTP + 1,2-dihexadecanoyl-sn-glycerol 3-phosphate <-> PPi + H+ + CDP-1,2-dihexadecanoylglycerol | cytosol | 2.7.7.41 | 1590_._377_._peg_._1591 | -
PPTT | Isopentenyldiphosphate + pendp -> PPi + H+ + all-trans-Hexaprenyl diphosphate | cytosol | 2.5.1.-, 2.5.1.33 | (1590_._377_._peg_._1795 or 1590_._377_._peg_._2108) or 1590_._377_._peg_._1794 | -
trans-hexaprenyltranstransferase | Isopentenyldiphosphate + all-trans-Hexaprenyl diphosphate -> PPi + H+ + all-trans-Heptaprenyl diphosphate | cytosol | 2.5.1.-, 2.5.1.30 | (1590_._377_._peg_._1795 or 1590_._377_._peg_._2108) and 1590_._377_._peg_._1794 | -
rxn12008 | Isopentenyldiphosphate + all-trans-Heptaprenyl diphosphate -> PPi + H+ + Farnesylfarnesylgeraniol | cytosol | 2.5.1.- | - | -
4-methyl-trans-pent-2-enoyl-ACP:NAD+ oxidoreductase (A-specific) | NADH + H+ + 4-methyl-trans-pent-2-enoyl-ACP -> NAD + 4-methyl-pentanoyl-ACP | cytosol | 1.3.1.0 | 1590_._377_._peg_._2383 | -
4-methyl-pentanoyl-ACP:malonyl-[acyl-carrier-protein] C-acyltransferase (decarboxylating) | Malonyl-acyl-carrierprotein- + 4-methyl-pentanoyl-ACP -> CO2 + ACP + 6-methyl-3-oxo-heptanoyl-ACP | cytosol | 2.3.1.0 | (1590_._377_._peg_._2289 or 1590_._377_._peg_._2393) and 1590_._377_._peg_._2389 | -
12-methyl-trans-tridec-2-enoyl-ACP:NAD+ oxidoreductase (A-specific) | NADH + H+ + 12-methyl-trans-tridec-2-enoyl-ACP -> NAD + 12-methyl-tridecanoyl-ACP | cytosol | 1.3.1.0 | 1590_._377_._peg_._2383 | -
12-methyl-tridecanoyl-ACP:malonyl-[acyl-carrier-protein] C-acyltransferase (decarboxylating) | Malonyl-acyl-carrierprotein- + 12-methyl-tridecanoyl-ACP -> CO2 + ACP + 14-methyl-3-oxo-pentadecanoyl-ACP | cytosol | 2.3.1.0 | (1590_._377_._peg_._2289 or 1590_._377_._peg_._2393) and 1590_._377_._peg_._2389 | -
[Protein]-L-serine epimerase | Protein serine <-> [Protein]-D-serine | cytosol | 5.1.1.16 | 1590_._377_._peg_._3300 | -
ADP:D-ribose-5-phosphate adenylyltransferase | ADP + ribose-5-phosphate <-> Phosphate + ADPribose | cytosol | 2.7.7.35 | 1590_._377_._peg_._1077 or 1590_._377_._peg_._1556 | -
CMP-N-acetylneuraminate:alpha-N-acetylneuraminyl-2,3-beta-D-galactoside alpha-2,8-N-acetylneuraminyltransferase | CMP-N-acetylneuraminate + alpha-N-Acetylneuraminyl-2,3-beta-D-galactosyl-R <-> CMP + H+ + alpha-N-Acetylneuraminyl-2,8-alpha-N-acetylneuraminyl-2,3-beta-D- galactosyl-R | cytosol | 2.4.99.8 | 1590_._377_._peg_._2453 | -
isohexadecanoyl-lipoteichoic acid synthesis (n=24), linked, glucose substituted | 24 UDP-glucose + Isohexadecanoyllipoteichoic acid (n=24), linked, unsubstituted <-> 24 UDP + Isohexadecanoyllipoteichoic acid (n=24), linked, glucose substituted | cytosol | 2.4.1.52 | 1590_._377_._peg_._1068 or 1590_._377_._peg_._2672 or 1590_._377_._peg_._2673 or 1590_._377_._peg_._2674 | -
Lysolecithin 2,3-acylmutase | 3-Lysolecithin <-> 2-Lysolecithin | cytosol | 5.4.1.1 | 1590_._377_._peg_._1936 | -
ADP:alpha-D-aldose-1-phosphate adenylyltransferase | ADP + beta-L-Aldose 1-phosphate <-> Phosphate + H+ + ADP-aldose | cytosol | 2.7.7.36 | 1590_._377_._peg_._2623 | -
isopentadecanoyl-phosphatidate cytidylyltransferase | CTP + 1,2-diisopentadecanoyl-sn-glycerol 3-phosphate <-> PPi + H+ + CDP-1,2-diisopentadecanoylglycerol | cytosol | 2.7.7.41 | 1590_._377_._peg_._1591 | -
Dihydrolipoamide:NAD+ oxidoreductase | NAD + Dihydrolipoamide <-> NADH + H+ + Lipoamide | cytosol | 1.8.1.4 | 1590_._377_._peg_._257 | -
6-phospho-beta-D-glucosyl-(1->4)-D-glucose 6-phosphoglucohydrolase | H2O + cellobiose 6-phoshate -> D-Glucose + D-glucose-6-phosphate | cytosol | 3.2.1.86 | (1590_._377_._peg_._1215 or 1590_._377_._peg_._2072 or 1590_._377_._peg_._2605 or 1590_._377_._peg_._3035 or 1590_._377_._peg_._332 or 1590_._377_._peg_._333 or 1590_._377_._peg_._817 or 1590_._377_._peg_._818 or 1590_._377_._peg_._821) or (1590_._377_._peg_._1215 or 1590_._377_._peg_._2072 or 1590_._377_._peg_._2605 or 1590_._377_._peg_._3035 or 1590_._377_._peg_._332 or 1590_._377_._peg_._333 or 1590_._377_._peg_._817 or 1590_._377_._peg_._818 or 1590_._377_._peg_._821) | -
8-methyl-trans-non-2-enoyl-ACP:NAD+ oxidoreductase (A-specific) | NADH + H+ + 8-methyl-trans-non-2-enoyl-ACP -> NAD + 8-methyl-nonanoyl-ACP | cytosol | 1.3.1.0 | 1590_._377_._peg_._2383 | -
8-methyl-nonanoyl-ACP:malonyl-[acyl-carrier-protein] C-acyltransferase (decarboxylating) | Malonyl-acyl-carrierprotein- + 8-methyl-nonanoyl-ACP -> CO2 + ACP + 10-methyl-3-oxo-undecanoyl-ACP | cytosol | 2.3.1.0 | (1590_._377_._peg_._2289 or 1590_._377_._peg_._2393) and 1590_._377_._peg_._2389 | -
Undecaprenyl-diphospho-N-acetylmuramoyl-(N-acetylglucosamine)- | ATP + NH3 + Undecaprenyl-diphospho-N-acetylmuramoyl--N-acetylglucosamine-L-ala-D-glu-meso-2-6-diaminopimeloyl-D-ala-D-ala -> ADP + Phosphate + H+ + Undecaprenyl-diphospho-N-acetylmuramoyl-(N-acetylglucosamine)-L-alanyl-D-glutaminyl-meso-2,6-diaminopimeloyl-D-alanyl-D-alanine | cytosol | 6.3.1.2 | 1590_._377_._peg_._2472 | -
adenylate kinase (Inorganic triphosphate) | AMP + Triphosphate <-> ADP + PPi | cytosol | - | 1590_._377_._peg_._1801 | -
rxn04133 | H2O + 5-Hydroxyisourate -> CO2 + H+ + Allantoin | cytosol | - | - | -
Acetamide amidohydrolase | H2O + Acetamide -> NH3 + Acetate | cytosol | 3.5.1.4 | 1590_._377_._peg_._1222 | -
hydrogen peroxide reductase (thioredoxin) | H2O2 + trdrd -> 2 H2O + trdox | cytosol | 1.11.1.- | Thioredoxin or Thioredoxin or Thioredoxin | -
trans-Octodec-2-enoyl-ACP:NAD+ oxidoreductase (A-specific) | NADH + H+ + trans-Octodec-2-enoyl-ACP -> NAD + Octodecanoyl-ACP | cytosol | 1.3.1.0 | 1590_._377_._peg_._2383 | -
rxn06759 | CMP-N-acetylneuraminate + GM1 <-> CMP + H+ + GD1b | cytosol | 2.4.99.8 | 1590_._377_._peg_._2453 | -
CDP-diacylglycerol synthetase (n-C14:0) | CTP + 1,2-ditetradecanoyl-sn-glycerol 3-phosphate <-> PPi + H+ + CDP-1,2-ditetradecanoylglycerol | cytosol | 2.7.7.41 | 1590_._377_._peg_._1591 | -
2-dehydropantoate formaldehyde-lyase (3-methyl-2-oxobutanoate-forming) | 2-Dehydropantoate <-> Formaldehyde + 3-Methyl-2-oxobutanoate | cytosol | 2.1.2.11, 4.1.2.12 | 1590_._377_._peg_._1450 | -
formaldehyde:NAD+ oxidoreductase (mycothiol-formylating) | NAD + Formaldehyde + Mycothiol <-> NADH + H+ + S-Formylmycothiol | cytosol | 1.2.1.-, 1.2.1.66 | 1590_._377_._peg_._565 | -
rxn11584 | H2O + Aryl dialkyl phosphate <-> H+ + Phenol + Dialkyl phosphate | cytosol | 3.1.8.1 | 1590_._377_._peg_._434 | -
2-octaprenylphenol hydroxylase | O2 + 2 2-Octaprenylphenol -> 2 2-Octaprenyl-6-hydroxyphenol | cytosol | - | - | -
2-octaprenyl-6-methoxyphenol hydroxylase | O2 + 2-Octaprenyl-6-methoxyphenol -> H2O + 2-Octaprenyl-6-methoxy-1,4-benzoquinone | cytosol | - | - | -
TECA4S | H2O + 30 UDP-glucose + 30 UDP-N-acetyl-D-galactosamine -> 30 UDP + 30 H+ + 30 UMP + tcam | cytosol | - | - | -
Lysophospholipase L2 (2-acylglycerophosphoethanolamine, n-C18:0) | H+ + Glycerophosphoethanolamine + ocdca -> H2O + 2-Acyl-sn-glycero-3-phosphoethanolamine (n-C18:0) | cytosol | 3.1.1.5 | - | -
Phospholipase A1 (phosphatidylethanolamine, n-C18:0) (periplasm) | H+ + ocdca + 2-Acyl-sn-glycero-3-phosphoethanolamine (n-C18:0) -> H2O + phosphatidylethanolamine dioctadecanoyl | cytosol | 3.1.1.32 | - | -
CDP-glycerol:poly(glycerophosphate) glycerophosphotransferase | 45 CDPglycerol + N-Acetyl-beta-D-mannosaminyl-1,4-N-acetyl-D- glucosaminyldiphosphoundecaprenol -> 45 CMP + 45 H+ + Prenol-45n teichoic acid | cytosol | 2.7.8.12 | - | -
Poly(glycerol-phosphate) alpha-glucosyltransferase | 45 UDP-glucose + Prenol-45n teichoic acid <-> 45 UDP + Prenol-45n teichoic acid-glucose substituted | cytosol | 2.4.1.52 | 1590_._377_._peg_._1068 or 1590_._377_._peg_._2672 or 1590_._377_._peg_._2673 or 1590_._377_._peg_._2674 | -
D-alanine-poly(phosphoribitol) ligase | 45 ATP + 45 D-Alanine + Prenol-45n teichoic acid -> 45 PPi + 45 AMP + 90 H+ + Prenol-45n teichoic acid-alanine substituted | cytosol | 6.1.1.13 | 1590_._377_._peg_._1618 and 1590_._377_._peg_._1619 and 1590_._377_._peg_._1621 | -
Lysophospholipase L2 (2-acylglycerophosphoglycerol, n-C18:0) | H+ + ocdca + Glycerophosphoglycerol -> H2O + 2-Acyl-sn-glycero-3-phosphoglycerol octadecanoyl | cytosol | 3.1.1.5 | - | -
Phospholipase A1 (phosphatidylglycerol, n-C18:0) (periplasm) | H+ + ocdca + 2-Acyl-sn-glycero-3-phosphoglycerol octadecanoyl -> H2O + Phosphatidylglycerol dioctadecanoyl | cytosol | 3.1.1.32 | - | -
stearoyl-cardiolipin synthase | 2 Phosphatidylglycerol dioctadecanoyl -> Glycerol + Stearoylcardiolipin (B. subtilis) | cytosol | - | - | -
Adenosine 3',5'-bisphosphate 3'-phosphohydrolase | H2O + Adenosine 3-5-bisphosphate -> Phosphate + AMP | cytosol | 3.1.3.7 | - | -
Methyltransferase | S-Adenosyl-L-methionine + Tetrahydropteroyltri-L-glutamate -> S-Adenosyl-homocysteine + H+ + 5-Methyltetrahydropteroyltri-L-glutamate | cytosol | 2.1.1.- | 1590_._377_._peg_._2625 or 1590_._377_._peg_._2964 | -
S-Adenosyl-L-methionine:unsaturated-phospholipid methyltransferase (methenylating) | S-Adenosyl-L-methionine + Phospholipid olefinic fatty acid <-> S-Adenosyl-homocysteine + H+ + Phospholipid methylene fatty acid | cytosol | 2.1.1.16 | 1590_._377_._peg_._893 | -
S-adenosylmethione:2-demthylmenaquinone methyltransferase (menaquinone 7) | S-Adenosyl-homocysteine + H+ + Menaquinone 7 -> S-Adenosyl-L-methionine + 2dmmq7 | cytosol | - | - | -
1,4-dihydroxy-2-naphthoate octaprenyltransferase | NADH + CO2 + PPi + H+ + 2dmmq7 -> NAD + 1-4-Dihydroxy-2-naphthoate + all-trans-Heptaprenyl diphosphate | cytosol | - | - | -
ADP:alpha-D-aldose-1-phosphate adenylyltransferase | ADP + Glucose-1-phosphate <-> Phosphate + ADPglucose | cytosol | 2.7.7.36 | 1590_._377_._peg_._2623 | -
glycogen synthase (ADPGlc) | ADPglucose + glycogen(n-1) <-> ADP + Glycogen | cytosol | 2.4.1.21 | 1590_._377_._peg_._64 | -
1,4-alpha-glucan-branching enzyme | Phosphate + Glycogen <-> Glucose-1-phosphate + glycogen(n-1) | cytosol | - | 1590_._377_._peg_._63 | -
biotin-carboxyl-carrier-protein:carbon-dioxide ligase (ADP-forming) | ATP + H2CO3 + Holo-[carboxylase] <-> ADP + Phosphate + H+ + Carboxybiotin-carboxyl-carrier protein | cytosol | 6.3.4.14 | (1590_._377_._peg_._1301 or 1590_._377_._peg_._3207) and (1590_._377_._peg_._2287 or 1590_._377_._peg_._2386) | -
Acetyl-CoA:carbon-dioxide ligase (ADP-forming) | Acetyl-CoA + Carboxybiotin-carboxyl-carrier protein -> Malonyl-CoA + Holo-[carboxylase] | cytosol | 6.4.1.2 | (1590_._377_._peg_._2285 or 1590_._377_._peg_._2384) and (1590_._377_._peg_._2286 or 1590_._377_._peg_._2385) | -